# Biosynthesis of cofactors - Streptomyces changanensis (part 2 of 2)
KEGG pathway schg01240
Organism: Streptomyces changanensis (Prokaryotes > Bacteria > Actinomycetota > Streptomyces)
Genes are placed on KEGG's reference pathway by orthology. The organism may not use every step.

## De novo pyrimidine biosynthesis, glutamine (+ PRPP) => UMP (module M00051, partly present)
2) Carbamoyl phosphate => N-Carbamoyl-L-aspartate. Carbamoyl phosphate + L-Aspartate <=> Orthophosphate + N-Carbamoyl-L-aspartate (R01397, EC 2.1.3.2). Catalysed by aspartate carbamoyltransferase catalytic subunit: NRO40_04240, pyrB (NRO40_23680).
3) N-Carbamoyl-L-aspartate => (S)-Dihydroorotate. (S)-Dihydroorotate + H2O <=> N-Carbamoyl-L-aspartate (R01993, EC 3.5.2.3). Catalysed by dihydroorotase: NRO40_04235.
4) (S)-Dihydroorotate => Orotate. (S)-Dihydroorotate + Quinone <=> Orotate + Hydroquinone (R01868, EC 1.3.5.2). Catalysed by dihydroorotate dehydrogenase: NRO40_04215.
5) Orotate + 5-Phospho-alpha-D-ribose 1-diphosphate => Orotidine 5'-phosphate. Orotidine 5'-phosphate + Diphosphate <=> Orotate + 5-Phospho-alpha-D-ribose 1-diphosphate (R01870, EC 2.4.2.10). Catalysed by orotate phosphoribosyltransferase: pyrE (NRO40_15960).
6) Orotidine 5'-phosphate => UMP. Orotidine 5'-phosphate <=> UMP + CO2 (R00965, EC 4.1.1.23). Catalysed by orotidine-5'-phosphate decarboxylase: pyrF (NRO40_04210).

## Thiamine biosynthesis, prokaryotes, AIR (+ DXP/glycine) => TMP/TPP (module M00895, partly present)
1) Sulfur-carrier protein => Adenylyl-[sulfur-carrier protein]. Reaction R07459. No gene is listed for this step.
2) Adenylyl-[sulfur-carrier protein] => Thiocarboxy-[sulfur-carrier protein]. Reaction R07461. No gene is listed for this step.
3) New starting compound: Glycine => Iminoglycine. Glycine + Oxygen <=> Iminoglycine + Hydrogen peroxide (R07463, EC 1.4.3.19). Catalysed by glycine oxidase: thiO (NRO40_07170).
4) 1-Deoxy-D-xylulose 5-phosphate + Iminoglycine + Thiocarboxy-[sulfur-carrier protein] => 2-[(2R,5Z)-2-Carboxy-4-methylthiazol-5(2H)-ylidene]ethyl phosphate. 1-Deoxy-D-xylulose 5-phosphate + Iminoglycine + Thiocarboxy-[sulfur-carrier protein] <=> 2-[(2R,5Z)-2-Carboxy-4-methylthiazol-5(2H)-ylidene]ethyl phosphate + Sulfur-carrier protein + 2 H2O (R10247, EC 2.8.1.10). Catalysed by thiazole synthase: NRO40_07180.
5) 2-[(2R,5Z)-2-Carboxy-4-methylthiazol-5(2H)-ylidene]ethyl phosphate => 2-(2-Carboxy-4-methylthiazol-5-yl)ethyl phosphate. Reaction R09977. No gene is listed for this step.
6) New starting compound: Aminoimidazole ribotide => 4-Amino-2-methyl-5-(phosphooxymethyl)pyrimidine. Aminoimidazole ribotide + S-Adenosyl-L-methionine <=> 4-Amino-2-methyl-5-(phosphooxymethyl)pyrimidine + 5'-Deoxyadenosine + L-Methionine + Formate + CO (R03472, EC 4.1.99.17). Catalysed by phosphomethylpyrimidine synthase: thiC (NRO40_15135).
7) 4-Amino-2-methyl-5-(phosphooxymethyl)pyrimidine => 4-Amino-5-hydroxymethyl-2-methylpyrimidine diphosphate. ATP + 4-Amino-2-methyl-5-(phosphooxymethyl)pyrimidine <=> ADP + 4-Amino-5-hydroxymethyl-2-methylpyrimidine diphosphate (R04509, EC 2.7.4.7). Catalysed by hydroxymethylpyrimidine/phosphomethylpyrimidine kinase: thiD (NRO40_21565).
8) 4-Amino-5-hydroxymethyl-2-methylpyrimidine diphosphate + 2-(2-Carboxy-4-methylthiazol-5-yl)ethyl phosphate => Thiamin monophosphate. 4-Amino-5-hydroxymethyl-2-methylpyrimidine diphosphate + 2-(2-Carboxy-4-methylthiazol-5-yl)ethyl phosphate <=> Thiamin monophosphate + Diphosphate + CO2 (R10712, EC 2.5.1.3). Catalysed by thiamine-phosphate pyrophosphorylase: thiE (NRO40_07155).
9) Thiamin monophosphate => Thiamin diphosphate. ATP + Thiamin monophosphate <=> ADP + Thiamin diphosphate (R00617, EC 2.7.4.16). Catalysed by thiamine-monophosphate kinase: NRO40_21560.

## NAD biosynthesis, tryptophan => quinolinate => NAD (module M00912, partly present)
1) L-Tryptophan => L-Formylkynurenine. L-Tryptophan + Oxygen <=> L-Formylkynurenine (R00678, EC 1.13.11.11). Catalysed by tryptophan 2,3-dioxygenase: NRO40_00795, NRO40_15985.
2) L-Formylkynurenine => L-Kynurenine. Reaction R01959. No gene is listed for this step.
3) L-Kynurenine => 3-Hydroxy-L-kynurenine. Reaction R01960. No gene is listed for this step.
4) 3-Hydroxy-L-kynurenine => 3-Hydroxyanthranilate. 3-Hydroxy-L-kynurenine + H2O <=> 3-Hydroxyanthranilate + L-Alanine (R02668, EC 3.7.1.3). Catalysed by kynureninase: kynU (NRO40_15990).
5) 3-Hydroxyanthranilate => 2-Amino-3-carboxymuconate semialdehyde. Reaction R02665. No gene is listed for this step.
6) 2-Amino-3-carboxymuconate semialdehyde => Quinolinate. Quinolinate + H2O <=> 2-Amino-3-carboxymuconate semialdehyde (R04293). Non-enzymatic.
7) Quinolinate => Nicotinate D-ribonucleotide. Reaction R03348 (nadC), as in step 3 of module M00115.
8) Nicotinate D-ribonucleotide => Deamino-NAD+. Reaction R03005 (nadD), as in step 4 of module M00115.
9) Deamino-NAD+ => NAD+. Reaction R00189 (nadE), as in step 5 of module M00115.

## Molybdenum cofactor biosynthesis, GTP => molybdenum cofactor (module M00880, partly present)
1) GTP => (8S)-3',8-Cyclo-7,8-dihydroguanosine 5'-triphosphate. GTP + S-Adenosyl-L-methionine + Reduced acceptor <=> (8S)-3',8-Cyclo-7,8-dihydroguanosine 5'-triphosphate + 5'-Deoxyadenosine + L-Methionine + Acceptor (R09394, EC 4.1.99.22). Catalysed by GTP 3',8-cyclase: moaA (NRO40_05910).
2) (8S)-3',8-Cyclo-7,8-dihydroguanosine 5'-triphosphate => Precursor Z. (8S)-3',8-Cyclo-7,8-dihydroguanosine 5'-triphosphate + H2O <=> Precursor Z + Diphosphate (R11372, EC 4.6.1.17). Catalysed by cyclic pyranopterin monophosphate synthase: moaC (NRO40_12395).
3) Precursor Z => Molybdopterin. Precursor Z + 2 Thiocarboxy-[sulfur-carrier protein] <=> Molybdopterin + 2 Sulfur-carrier protein (R09395, EC 2.8.1.12). Catalysed by molybdopterin synthase catalytic subunit: NRO40_19900.
4) Molybdopterin => Adenylated molybdopterin. Reaction R09726. No gene is listed for this step.
5) Adenylated molybdopterin => Molybdoenzyme molybdenum cofactor. Adenylated molybdopterin + Molybdate <=> Molybdoenzyme molybdenum cofactor + AMP + H2O (R09735, EC 2.10.1.1). Catalysed by molybdopterin molybdotransferase: NRO40_12400, NRO40_14575.

## C1-unit interconversion, prokaryotes (module M00140, partly present)
1) Tetrahydrofolate => 5,10-Methylenetetrahydrofolate. 5,10-Methylenetetrahydrofolate + Glycine + H2O <=> Tetrahydrofolate + L-Serine (R00945, EC 2.1.2.1). Catalysed by glycine hydroxymethyltransferase: NRO40_18550, NRO40_20645, NRO40_21090.
2) 5,10-Methylenetetrahydrofolate <=> 5,10-Methenyltetrahydrofolate. 5,10-Methylenetetrahydrofolate + NADP+ <=> 5,10-Methenyltetrahydrofolate + NADPH (R01220, EC 1.5.1.5). Catalysed by methylenetetrahydrofolate dehydrogenase (NADP+) / methenyltetrahydrofolate cyclohydrolase: NRO40_18460, NRO40_27990.
3) 5,10-Methenyltetrahydrofolate <=> 10-Formyltetrahydrofolate. 5,10-Methenyltetrahydrofolate + H2O <=> 10-Formyltetrahydrofolate + H+ (R01655, EC 3.5.4.9). Catalysed by methylenetetrahydrofolate dehydrogenase (NADP+) / methenyltetrahydrofolate cyclohydrolase: NRO40_18460, NRO40_27990.
4) 10-Formyltetrahydrofolate => Tetrahydrofolate. Reaction R00943. No gene is listed for this step.

## Further reactions
* Cobalt-sirohydrochlorin => Cobalt-factor III. Cobalt-sirohydrochlorin + S-Adenosyl-L-methionine <=> Cobalt-factor III + S-Adenosyl-L-homocysteine (R05808, EC 2.1.1.151). Catalysed by precorrin-2 C20-methyltransferase / precorrin-3B C17-methyltransferase: NRO40_15545.
* Cobalt-precorrin 4 => Cobalt-precorrin 5A. Cobalt-precorrin 4 + S-Adenosyl-L-methionine <=> Cobalt-precorrin 5A + S-Adenosyl-L-homocysteine (R05810, EC 2.1.1.271). Catalysed by precorrin-4/cobalt-precorrin-4 C11-methyltransferase: cobM.
* Cobalt-precorrin 5B => Cobalt-precorrin 6. Cobalt-precorrin 5B + S-Adenosyl-L-methionine <=> Cobalt-precorrin 6 + S-Adenosyl-L-homocysteine (R07773, EC 2.1.1.195). Catalysed by cobalt-precorrin-5B (C1)-methyltransferase: NRO40_15535.
* Cobalt-precorrin 6 => Cobalt-dihydro-precorrin 6. Cobalt-precorrin 6 + NADH + H+ <=> Cobalt-dihydro-precorrin 6 + NAD+ (R05812, EC 1.3.1.106). Catalysed by precorrin-6A/cobalt-precorrin-6A reductase: NRO40_15540.
* Cobalt-dihydro-precorrin 6 => Cobalt-precorrin 7. Cobalt-dihydro-precorrin 6 + S-Adenosyl-L-methionine <=> Cobalt-precorrin 7 + S-Adenosyl-L-homocysteine + CO2 (R07774, EC 2.1.1.196). Catalysed by precorrin-6B C5,15-methyltransferase / cobalt-precorrin-6B C5,C15-methyltransferase: cbiE, NRO40_14335.
* Cobalt-precorrin 7 => Cobalt-precorrin 8. Cobalt-precorrin 7 + S-Adenosyl-L-methionine <=> Cobalt-precorrin 8 + S-Adenosyl-L-homocysteine (R07775, EC 2.1.1.289). Catalysed by precorrin-6B C5,15-methyltransferase / cobalt-precorrin-6B C5,C15-methyltransferase: cbiE, NRO40_14335.
* Cobalt-precorrin 8 <=> Cobyrinate (R05814, EC 5.4.99.60). Catalysed by precorrin-8X/cobalt-precorrin-8 methylmutase: NRO40_15550.
* Cobyrinate => Cob(II)yrinate a,c diamide. Cobyrinate + 2 L-Glutamine + 2 ATP + 2 H2O <=> Cob(II)yrinate a,c diamide + 2 L-Glutamate + 2 ADP + 2 Orthophosphate (R05815, EC 6.3.5.11). Catalysed by cobyrinic acid a,c-diamide synthase: NRO40_06045.
* Malonyl-[acp] methyl ester => 3-Ketoglutaryl-[acp] methyl ester. Malonyl-[acp] methyl ester + Malonyl-[acyl-carrier protein] <=> 3-Ketoglutaryl-[acp] methyl ester + CO2 + Acyl-carrier protein (R10115, EC 2.3.1.179). Catalysed by 3-oxoacyl-[acyl-carrier-protein] synthase II: fabF (NRO40_08685), NRO40_24545, NRO40_28930.
* 3-Ketoglutaryl-[acp] methyl ester => 3-Hydroxyglutaryl-[acp] methyl ester. 3-Ketoglutaryl-[acp] methyl ester + NADPH + H+ <=> 3-Hydroxyglutaryl-[acp] methyl ester + NADP+ (R10116, EC 1.1.1.100). Catalysed by 3-oxoacyl-[acyl-carrier protein] reductase: NRO40_00980, fabG (NRO40_03620), fabG (NRO40_05870), NRO40_05970, NRO40_12870.
* Glutaryl-[acp] methyl ester => 3-Ketopimeloyl-[acp] methyl ester. Glutaryl-[acp] methyl ester + Malonyl-[acyl-carrier protein] <=> 3-Ketopimeloyl-[acp] methyl ester + CO2 + Acyl-carrier protein (R10119, EC 2.3.1.179). Catalysed by 3-oxoacyl-[acyl-carrier-protein] synthase II: fabF, NRO40_24545, NRO40_28930.
* 3-Ketopimeloyl-[acp] methyl ester => 3-Hydroxypimeloyl-[acp] methyl ester. 3-Ketopimeloyl-[acp] methyl ester + NADPH + H+ <=> 3-Hydroxypimeloyl-[acp] methyl ester + NADP+ (R10120, EC 1.1.1.100). Catalysed by 3-oxoacyl-[acyl-carrier protein] reductase: NRO40_00980, fabG, NRO40_05970, NRO40_12870.
* Demethylmenaquinol => Menaquinol. Demethylmenaquinol + S-Adenosyl-L-methionine <=> Menaquinol + S-Adenosyl-L-homocysteine (R09736, EC 2.1.1.163). Catalysed by demethylmenaquinone methyltransferase / 2-methoxy-6-polyprenyl-1,4-benzoquinol methylase: NRO40_17505.
* 4-Hydroxybenzoate + all-trans-Polyprenyl diphosphate => 4-Hydroxy-3-polyprenylbenzoate. all-trans-Polyprenyl diphosphate + 4-Hydroxybenzoate <=> 4-Hydroxy-3-polyprenylbenzoate + Diphosphate (R05000, EC 2.5.1.39). Catalysed by 4-hydroxybenzoate polyprenyltransferase: NRO40_17325.
* 4-Hydroxy-3-polyprenylbenzoate => 2-Polyprenylphenol. 2-Polyprenylphenol + CO2 <=> 4-Hydroxy-3-polyprenylbenzoate (R04985, EC 4.1.1.98). Catalysed by 4-hydroxy-3-polyprenylbenzoate decarboxylase: NRO40_17315; flavin prenyltransferase: NRO40_17335.
* 2-Methoxy-6-all-trans-polyprenyl-1,4-benzoquinol => 5-Methoxy-2-methyl-3-(all-trans-polyprenyl)benzene-1,4-diol. S-Adenosyl-L-methionine + 2-Methoxy-6-all-trans-polyprenyl-1,4-benzoquinol <=> S-Adenosyl-L-homocysteine + 5-Methoxy-2-methyl-3-(all-trans-polyprenyl)benzene-1,4-diol (R09737, EC 2.1.1.201). Catalysed by demethylmenaquinone methyltransferase / 2-methoxy-6-polyprenyl-1,4-benzoquinol methylase: NRO40_17505.
* D-Fructose 6-phosphate => D-Mannose 6-phosphate. D-Mannose 6-phosphate <=> D-Fructose 6-phosphate (R00772, EC 5.3.1.8). Catalysed by mannose-6-phosphate isomerase: manA (NRO40_11355), manA (NRO40_23050).
* D-Mannose 1-phosphate => GDP-mannose. GTP + D-Mannose 1-phosphate <=> Diphosphate + GDP-mannose (R00885, EC 2.7.7.13). Catalysed by mannose-1-phosphate guanylyltransferase: NRO40_11425.
* 7,8-Dihydroneopterin => 6-(Hydroxymethyl)-7,8-dihydropterin. 7,8-Dihydroneopterin <=> Glycolaldehyde + 6-(Hydroxymethyl)-7,8-dihydropterin (R03504, EC 4.1.2.25). Catalysed by 7,8-dihydroneopterin aldolase/epimerase/oxygenase: folB (NRO40_16775).
* 6-(Hydroxymethyl)-7,8-dihydropterin => Dihydropteroate. 6-(Hydroxymethyl)-7,8-dihydropterin + 4-Aminobenzoate <=> Dihydropteroate + H2O (R03066, EC 2.5.1.15). Catalysed by dihydropteroate synthase: folP (NRO40_16785), folP (NRO40_19600).
* 6-Hydroxymethyl-7,8-dihydropterin diphosphate => Dihydropteroate. 6-Hydroxymethyl-7,8-dihydropterin diphosphate + 4-Aminobenzoate <=> Diphosphate + Dihydropteroate (R03067, EC 2.5.1.15). Catalysed by dihydropteroate synthase: folP.
* Dihydropteroate => Dihydrofolate. ATP + Dihydropteroate + L-Glutamate <=> ADP + Orthophosphate + Dihydrofolate (R02237, EC 6.3.2.12, 6.3.2.17). Catalysed by dihydrofolate synthase / folylpolyglutamate synthase: NRO40_09460.
* D-Glucose 1-phosphate => UDP-glucose. UTP + D-Glucose 1-phosphate <=> Diphosphate + UDP-glucose (R00289, EC 2.7.7.9). Catalysed by UTP--glucose-1-phosphate uridylyltransferase: galU (NRO40_12405).
* UDP-glucose => UDP-glucuronate. UDP-glucose + H2O + 2 NAD+ <=> UDP-glucuronate + 2 NADH + 2 H+ (R00286, EC 1.1.1.22). Catalysed by UDPglucose 6-dehydrogenase: NRO40_11570.
* L-Gulonate => L-Gulono-1,4-lactone. L-Gulono-1,4-lactone + H2O <=> L-Gulonate (R02933, EC 3.1.1.17). Catalysed by gluconolactonase: NRO40_00170.
* 2-Oxo-3-hydroxy-4-phosphobutanoate <=> O-Phospho-4-hydroxy-L-threonine. O-Phospho-4-hydroxy-L-threonine + 2-Oxoglutarate <=> 2-Oxo-3-hydroxy-4-phosphobutanoate + L-Glutamate (R05085, EC 2.6.1.52). Catalysed by phosphoserine aminotransferase: serC (NRO40_13090).
* Pyridoxine phosphate => Pyridoxal phosphate. Pyridoxine phosphate + Oxygen <=> Hydrogen peroxide + Pyridoxal phosphate (R00278, EC 1.4.3.5). Catalysed by pyridoxamine 5'-phosphate oxidase: NRO40_12915, pdxH (NRO40_13025).
* (2S)-2-Phospholactate => (2S)-Lactyl-2-diphospho-5'-guanosine. (2S)-2-Phospholactate + GTP <=> (2S)-Lactyl-2-diphospho-5'-guanosine + Diphosphate (R09397, EC 2.7.7.68). Catalysed by 2-phospho-L-lactate/phosphoenolpyruvate guanylyltransferase: cofC (NRO40_21530).
* (2S)-Lactyl-2-diphospho-5'-guanosine + 7,8-Didemethyl-8-hydroxy-5-deazariboflavin => Coenzyme F420-0. 7,8-Didemethyl-8-hydroxy-5-deazariboflavin + (2S)-Lactyl-2-diphospho-5'-guanosine <=> Coenzyme F420-0 + GMP (R09398, EC 2.7.8.28). Catalysed by LPPG:FO 2-phospho-L-lactate transferase: cofD (NRO40_11410).
* 3-Sulfopyruvate => Sulfoacetaldehyde. 3-Sulfopyruvate <=> Sulfoacetaldehyde + CO2 (R05774, EC 4.1.1.79). Catalysed by sulfopyruvate decarboxylase subunit alpha: NRO40_23735; sulfopyruvate decarboxylase subunit beta: NRO40_23740.
* 3-Aminopropanal => beta-Alanine. 3-Aminopropanal + NAD+ + H2O <=> beta-Alanine + NADH + H+ (R00904, EC 1.2.1.3). Catalysed by aldehyde dehydrogenase (NAD+): NRO40_05350, NRO40_16695, NRO40_18830.
* 8-Amino-7-(carboxyamino)nonanoate => Dethiobiotin. 8-Amino-7-(carboxyamino)nonanoate + ATP <=> Dethiobiotin + ADP + Orthophosphate (R12934, EC 6.3.3.3). Catalysed by dethiobiotin synthetase: bioD.
* L-Glutamate => gamma-L-Glutamyl-L-cysteine. ATP + L-Glutamate + L-Cysteine <=> ADP + Orthophosphate + gamma-L-Glutamyl-L-cysteine (R00894, EC 6.3.2.2). Catalysed by glutamate---cysteine ligase: egtA (NRO40_27265).
* D-Ribose 5-phosphate + D-Glyceraldehyde 3-phosphate + L-Glutamine => Pyridoxal phosphate. D-Ribose 5-phosphate + D-Glyceraldehyde 3-phosphate + L-Glutamine <=> Pyridoxal phosphate + L-Glutamate + 3 H2O + Orthophosphate (R10089, EC 4.3.3.6). Catalysed by pyridoxal 5'-phosphate synthase pdxS subunit: pdxS (NRO40_04420); pyridoxal 5'-phosphate synthase pdxT subunit: pdxT (NRO40_04415).
* 7,8-Dihydroneopterin 3'-triphosphate => 7,8-Dihydroneopterin. 7,8-Dihydroneopterin 3'-triphosphate + 3 H2O <=> 7,8-Dihydroneopterin + 3 Orthophosphate (R04620, EC 3.1.3.1). Catalysed by alkaline phosphatase D: NRO40_06955, NRO40_07900, NRO40_20220.
* Chorismate => 4-Amino-4-deoxychorismate. Chorismate + L-Glutamine <=> 4-Amino-4-deoxychorismate + L-Glutamate (R01716, EC 2.6.1.85). Catalysed by para-aminobenzoate synthetase component II: NRO40_14730; para-aminobenzoate synthetase component I: NRO40_04540.
* Phytyl diphosphate + Homogentisate => 2-Methyl-6-phytylquinol. Phytyl diphosphate + Homogentisate <=> 2-Methyl-6-phytylquinol + Diphosphate + CO2 (R07500, EC 2.5.1.115). Catalysed by homogentisate phytyltransferase / homogentisate geranylgeranyltransferase: NRO40_23435.
* Phylloquinone => Phylloquinol. Phylloquinone + NADH + H+ <=> Phylloquinol + NAD+ (R03816, EC 1.6.5.2). Catalysed by NAD(P)H dehydrogenase (quinone): NRO40_28235; NAD(P)H dehydrogenase (quinone): NRO40_21620; NAD(P)H dehydrogenase (quinone): NRO40_15570, NRO40_16630, NRO40_25865.
* Heme => Heme O. Heme + H2O + trans,trans-Farnesyl diphosphate <=> Heme O + Diphosphate (R07411, EC 2.5.1.141). Catalysed by heme o synthase: NRO40_06395.
* Heme O => Heme A. Heme O + H2O + 2 Acceptor <=> Heme A + 2 Reduced acceptor (R07412, EC 1.17.99.9). Catalysed by heme a synthase: NRO40_06385.
* GTP => 7,8-Dihydroneopterin 3'-triphosphate. GTP + H2O <=> 7,8-Dihydroneopterin 3'-triphosphate + Formate (R00424, EC 3.5.4.16). Catalysed by GTP cyclohydrolase IA: folE (NRO40_16760), folE (NRO40_26425).
* 7,8-Dihydroneopterin 3'-triphosphate => 6-Pyruvoyltetrahydropterin. 7,8-Dihydroneopterin 3'-triphosphate <=> 6-Pyruvoyltetrahydropterin + Triphosphate (R04286, EC 4.2.3.12). Catalysed by 6-pyruvoyltetrahydropterin/6-carboxytetrahydropterin synthase: NRO40_26435.
* 4-Methyl-5-(2-phosphooxyethyl)thiazole + 4-Amino-5-hydroxymethyl-2-methylpyrimidine diphosphate => Thiamin monophosphate. 4-Amino-5-hydroxymethyl-2-methylpyrimidine diphosphate + 4-Methyl-5-(2-phosphooxyethyl)thiazole <=> Diphosphate + Thiamin monophosphate (R03223, EC 2.5.1.3). Catalysed by thiamine-phosphate pyrophosphorylase: thiE.
* Menaquinone => Menaquinol. Menaquinone + H+ + NADH <=> Menaquinol + NAD+ (R02964, EC 1.6.5.2). Catalysed by NAD(P)H dehydrogenase (quinone): NRO40_28235; NAD(P)H dehydrogenase (quinone): NRO40_21620; NAD(P)H dehydrogenase (quinone): NRO40_15570, NRO40_16630, NRO40_25865.
* NAD+ => NADP+. ATP + NAD+ <=> ADP + NADP+ (R00104, EC 2.7.1.23). Catalysed by NAD+ kinase: NRO40_05700.
* Tetrahydrofolate <=> THF-L-glutamate. ATP + Tetrahydrofolate + L-Glutamate <=> ADP + Orthophosphate + THF-L-glutamate (R00942, EC 6.3.2.17). Catalysed by dihydrofolate synthase / folylpolyglutamate synthase: NRO40_09460.
* 4-Amino-5-hydroxymethyl-2-methylpyrimidine => 4-Amino-2-methyl-5-(phosphooxymethyl)pyrimidine. ATP + 4-Amino-5-hydroxymethyl-2-methylpyrimidine <=> ADP + 4-Amino-2-methyl-5-(phosphooxymethyl)pyrimidine (R03471, EC 2.7.1.49). Catalysed by hydroxymethylpyrimidine/phosphomethylpyrimidine kinase: thiD.
* Enzyme N6-(dihydrolipoyl)lysine <=> Enzyme N6-(lipoyl)lysine. Enzyme N6-(dihydrolipoyl)lysine + NAD+ <=> Enzyme N6-(lipoyl)lysine + NADH + H+ (R07618, EC 1.8.1.4). Catalysed by dihydrolipoyl dehydrogenase: lpdA (NRO40_07520), lpdA (NRO40_15235).
* L-Methionine => S-Adenosyl-L-methionine. Orthophosphate + Diphosphate + S-Adenosyl-L-methionine <=> ATP + L-Methionine + H2O (R00177, EC 2.5.1.6). Catalysed by S-adenosylmethionine synthetase: metK (NRO40_04185).
* Nicotinamide => Nicotinate. Nicotinamide + H2O <=> Nicotinate + Ammonia (R01268, EC 3.5.1.19). Catalysed by nicotinamidase/pyrazinamidase: NRO40_00675, NRO40_10855.
* Nicotinate => Nicotinate D-ribonucleotide. Nicotinate D-ribonucleotide + Diphosphate + ADP + Orthophosphate <=> Nicotinate + 5-Phospho-alpha-D-ribose 1-diphosphate + ATP + H2O + H+ (R01724, EC 6.3.4.21). Catalysed by nicotinate phosphoribosyltransferase: NRO40_10850.
* Cob(I)alamin => Cobamide coenzyme. ATP + Cob(I)alamin <=> Triphosphate + Cobamide coenzyme (R01492, EC 2.5.1.17). Catalysed by cob(I)alamin adenosyltransferase: NRO40_20725; cob(I)alamin adenosyltransferase: cobO.
* 3-(4-Hydroxyphenyl)pyruvate => Homogentisate. 3-(4-Hydroxyphenyl)pyruvate + Oxygen <=> Homogentisate + CO2 (R02521, EC 1.13.11.27). Catalysed by 4-hydroxyphenylpyruvate dioxygenase: hppD (NRO40_10905).
* L-Cysteine => [Enzyme]-S-sulfanylcysteine. [Enzyme]-cysteine + L-Cysteine <=> [Enzyme]-S-sulfanylcysteine + L-Alanine (R07460, EC 2.8.1.7). Catalysed by cysteine desulfurase: NRO40_07385, NRO40_21170.
* THF-polyglutamate <=> THF-polyglutamate. ATP + THF-polyglutamate(n) + L-Glutamate <=> ADP + Orthophosphate + THF-polyglutamate(n+1) (R04241, EC 6.3.2.17). Catalysed by dihydrofolate synthase / folylpolyglutamate synthase: NRO40_09460.

## Other genes on the map
* folK (NRO40_16770): 2-amino-4-hydroxy-6-hydroxymethyldihydropteridine diphosphokinase [K00950; EC 2.7.6.3]

## Modules complete in this genome
* Adenine ribonucleotide biosynthesis, IMP => ADP,ATP (M00049)
* Pyrimidine ribonucleotide biosynthesis, UMP => UDP/UTP,CDP/CTP (M00052)
* NAD biosynthesis, aspartate => quinolinate => NAD (M00115)
* Pantothenate biosynthesis, valine/L-aspartate => pantothenate (M00119)
* Coenzyme A biosynthesis, pantothenate => CoA (M00120)
* Cobalamin biosynthesis, cobyrinate a,c-diamide => cobalamin (M00122)
* Biotin biosynthesis, pimeloyl-ACP/CoA => biotin (M00123)
* Siroheme biosynthesis, glutamyl-tRNA => siroheme (M00846)
* Lipoic acid biosynthesis, plants and bacteria, octanoyl-ACP => dihydrolipoyl-E2/H (M00881)
* Heme biosynthesis, bacteria, glutamyl-tRNA => coproporphyrin III => heme (M00926)
* Pyridoxal phosphate biosynthesis, R5P + glyceraldehyde-3P + glutamine => pyridoxal-P (M00916)
* Menaquinone biosynthesis, futalosine pathway (M00930)
